Synthesis and degradation of ketone bodies in Corynebacterium jeikeium (strain K411)
Subsystem of Path2Models BMID000000141918, a genome-scale metabolic model of Corynebacterium jeikeium (strain K411). It holds 2 reactions and 5 genes.
The model assigns no subsystems; reactions are grouped by the KEGG pathway of their KEGG reaction, so a group may be only a fragment of its pathway. Arrows are two-way because the pipeline did not curate directions.

1. succinyl-CoA:acetoacetate CoA-transferase, EC 2.8.3.5
   acetoacetate + succinyl-CoA(5-) <-> acetoacetyl-CoA(4-) + succinate(2-)  (intracellular)
   Genes: jk1544 or jk1545

2. Acetyl-CoA:acetyl-CoA C-acetyltransferase, EC 2.3.1.16, 2.3.1.9
   CoA + acetoacetyl-CoA(4-) <-> 2 acetyl-CoA(4-)  (intracellular)
   Genes: jk0160 or jk0823 or jk1543

Genes: jk0160, jk0823, jk1543, jk1544, jk1545